A KEGG organism pathway
Organism: Rathayibacter toxicus 70137 (Prokaryotes > Bacteria > Actinomycetota > Rathayibacter)
Projected from a reference pathway through KEGG orthologs, so not all of it need apply to this organism.

## Reaction sequence 1
Step 1: beta-D-Glucose 6-phosphate => D-Glucono-1,5-lactone 6-phosphate. beta-D-Glucose 6-phosphate + NADP+ <=> D-Glucono-1,5-lactone 6-phosphate + NADPH + H+ (R02736, EC 1.1.1.363, 1.1.1.49). Catalysed by glucose-6-phosphate 1-dehydrogenase: TI83_04885, TI83_04100, TI83_06750. Alternatively: beta-D-Glucose 6-phosphate + NAD+ <=> D-Glucono-1,5-lactone 6-phosphate + NADH + H+ (R10907, EC 1.1.1.363). Catalysed by glucose-6-phosphate 1-dehydrogenase: TI83_04885, TI83_04100, TI83_06750.
Step 2: D-Glucono-1,5-lactone 6-phosphate => 6-Phospho-D-gluconate. D-Glucono-1,5-lactone 6-phosphate + H2O <=> 6-Phospho-D-gluconate (R02035, EC 3.1.1.31). Catalysed by 6-phosphogluconolactonase: TI83_06760.
Step 3: 6-Phospho-D-gluconate => D-Ribulose 5-phosphate. 6-Phospho-D-gluconate + NADP+ <=> D-Ribulose 5-phosphate + CO2 + NADPH + H+ (R01528, EC 1.1.1.44). Catalysed by 6-phosphogluconate dehydrogenase: TI83_00920, TI83_03710. Alternatively: 6-Phospho-D-gluconate + NAD+ <=> D-Ribulose 5-phosphate + CO2 + NADH + H+ (R10221, EC 1.1.1.343). Catalysed by 6-phosphogluconate dehydrogenase: TI83_00920, TI83_03710.
Step 4: D-Ribulose 5-phosphate <=> D-Xylulose 5-phosphate (R01529, EC 5.1.3.1). Catalysed by ribulose-phosphate 3-epimerase: TI83_07015.
Step 5: From the product of step 3: D-Ribulose 5-phosphate <=> D-Ribose 5-phosphate. D-Ribose 5-phosphate <=> D-Ribulose 5-phosphate (R01056, EC 5.3.1.6). Catalysed by ribose 5-phosphate isomerase B: TI83_06000.
Step 6: D-Ribose 5-phosphate + D-Xylulose 5-phosphate <=> Sedoheptulose 7-phosphate + D-Glyceraldehyde 3-phosphate. Sedoheptulose 7-phosphate + D-Glyceraldehyde 3-phosphate <=> D-Ribose 5-phosphate + D-Xylulose 5-phosphate (R01641, EC 2.2.1.1). Catalysed by transketolase: TI83_06735.
Step 7: Sedoheptulose 7-phosphate + D-Glyceraldehyde 3-phosphate <=> D-Erythrose 4-phosphate + D-Fructose 6-phosphate (R08575, EC 2.2.1.2). Catalysed by transaldolase: TI83_06740.
Step 8: D-Erythrose 4-phosphate + D-Xylulose 5-phosphate <=> D-Fructose 6-phosphate + D-Glyceraldehyde 3-phosphate. D-Fructose 6-phosphate + D-Glyceraldehyde 3-phosphate <=> D-Erythrose 4-phosphate + D-Xylulose 5-phosphate (R01067, EC 2.2.1.1). Catalysed by transketolase: TI83_06735.
Step 9: D-Fructose 6-phosphate <=> alpha-D-Glucose 6-phosphate. alpha-D-Glucose 6-phosphate <=> D-Fructose 6-phosphate (R13199, EC 5.3.1.9). Catalysed by glucose-6-phosphate isomerase: TI83_06745.
Step 10: alpha-D-Glucose 6-phosphate <=> beta-D-Glucose 6-phosphate (R02739, EC 5.3.1.9). Catalysed by glucose-6-phosphate isomerase: TI83_06745.

## Reaction sequence 2 (genes listed for only part of it)
Step 1: D-Ribulose 5-phosphate + Formaldehyde <=> D-arabino-Hex-3-ulose 6-phosphate. Reaction R05338. No gene is listed for this step.
Step 2: D-arabino-Hex-3-ulose 6-phosphate <=> D-Fructose 6-phosphate. Reaction R05339. No gene is listed for this step.
Step 3: D-Fructose 6-phosphate => D-Fructose 1,6-bisphosphate. ATP + D-Fructose 6-phosphate <=> ADP + D-Fructose 1,6-bisphosphate (R00756, EC 2.7.1.11). Catalysed by ATP-dependent phosphofructokinase / diphosphate-dependent phosphofructokinase: TI83_02055.
Step 4: D-Fructose 1,6-bisphosphate <=> D-Glyceraldehyde 3-phosphate. D-Fructose 1,6-bisphosphate <=> Glycerone phosphate + D-Glyceraldehyde 3-phosphate (R01068, EC 4.1.2.13). Catalysed by fructose-bisphosphate aldolase, class II: TI83_08255.

## Further reactions
- D-Ribose 5-phosphate <=> 5-Phospho-alpha-D-ribose 1-diphosphate. ATP + D-Ribose 5-phosphate <=> AMP + 5-Phospho-alpha-D-ribose 1-diphosphate (R01049, EC 2.7.6.1). Catalysed by ribose-phosphate pyrophosphokinase: TI83_10280, TI83_03705.
- D-Fructose 6-phosphate <=> D-Fructose 1,6-bisphosphate. Diphosphate + D-Fructose 6-phosphate <=> Orthophosphate + D-Fructose 1,6-bisphosphate (R00764, EC 2.7.1.90). Catalysed by ATP-dependent phosphofructokinase / diphosphate-dependent phosphofructokinase: TI83_02055.
- D-Fructose 1,6-bisphosphate => D-Fructose 6-phosphate. D-Fructose 1,6-bisphosphate + H2O <=> D-Fructose 6-phosphate + Orthophosphate (R00762, EC 3.1.3.11). Catalysed by fructose-1,6-bisphosphatase II: glpX (TI83_08250).
- alpha-D-Glucose 6-phosphate <=> beta-D-Fructose 6-phosphate (R02740, EC 5.3.1.9). Catalysed by glucose-6-phosphate isomerase: TI83_06745.
- D-Gluconic acid => 6-Phospho-D-gluconate. ATP + D-Gluconic acid <=> ADP + 6-Phospho-D-gluconate (R01737, EC 2.7.1.12). Catalysed by gluconokinase: TI83_04835.
- D-Glucono-1,5-lactone => D-Gluconic acid. D-Glucono-1,5-lactone + H2O <=> D-Gluconic acid (R01519, EC 3.1.1.17). Catalysed by gluconolactonase: TI83_01120.
- alpha-D-Ribose 1-phosphate <=> D-Ribose 5-phosphate (R01057, EC 5.4.2.2). Catalysed by phosphoglucomutase: TI83_02440.
- 2-Deoxy-D-ribose 5-phosphate <=> D-Glyceraldehyde 3-phosphate. 2-Deoxy-D-ribose 5-phosphate <=> D-Glyceraldehyde 3-phosphate + Acetaldehyde (R01066, EC 4.1.2.4). Catalysed by deoxyribose-phosphate aldolase: TI83_01680.

This pathway is Pentose phosphate pathway - Rathayibacter toxicus 70137.
KEGG pathway rtx00030
Class: Metabolism > Carbohydrate metabolism

## Modules complete in this genome
- Pentose phosphate pathway (Pentose phosphate cycle) (M00004)
- PRPP biosynthesis, ribose-5P => PRPP (M00005)
- Pentose phosphate pathway, oxidative phase, glucose-6P => ribulose-5P (M00006)
- Pentose phosphate pathway, non-oxidative phase, fructose-6P => ribose-5P (M00007)
